One subsystem of v4.1.2 (Halion1/dFBA-Y.lipo), a genome-scale metabolic model of Yarrowia lipolytica: 5 reactions and 7 genes.

1. adenylate cyclase, EC 4.6.1.1
   ATP -> 3',5'-cyclic AMP + diphosphate  (cytoplasm)
   Genes: YALI0B18759g
   Note: Reaction included due to orthology with S. cerevisiae gene, added by getModelFromHomology

2. catalase, EC 1.11.1.6
   2 hydrogen peroxide -> 2 H2O + oxygen  (cytoplasm)
   Genes: YALI0E34265g or YALI0E34749g or YALI0F30987g
   Evidence: PMID 3536508

3. catalase, EC 1.11.1.6
   2 hydrogen peroxide -> 2 H2O + oxygen  (peroxisome)
   Genes: YALI0E34265g or YALI0E34749g or YALI0F30987g
   Evidence: PMID 9931255

4. NAD nucleosidase nuclear, EC 3.5.1.-
   H2O + NAD -> ADP-ribose + H+ + nicotinamide  (nucleus)
   Genes: YALI0C23034g or YALI0F11583g
   Evidence: PMID 17482543
   Note: Reaction included due to orthology and bidirectional BLAST with S. cerevisiae gene, added by getModelFromHomology

5. nicotinamidase, EC 3.5.1.19
   H2O + nicotinamide -> ammonium + nicotinate  (cytoplasm)
   Genes: YALI0A21153g
   Note: Reaction included due to orthology and bidirectional BLAST with S. cerevisiae gene, added by getModelFromHomology

Genes: YALI0B18759g, YALI0E34265g, YALI0E34749g, YALI0F30987g, YALI0C23034g, YALI0F11583g, YALI0A21153g

Subsystem: Longevity regulating pathway - multiple species